Vitamin B2 metabolism in Lactobacillus crispatus MV 3A US
Subsystem of AGORA2 Lactobacillus crispatus MV 3A US, a genome-scale metabolic model of Lactobacillus crispatus MV 3A US, version 2.01. It holds 13 reactions and 17 genes.
Reactions are grouped by the subsystem they have in other AGORA2 strains.

- D-ribulose 5-phosphate(2-) → 3,4-dihydroxy-2-butanone 4-phosphate + Formate + H+ in the cytoplasm. 3,4-Dihydroxy-2-butanone-4-phosphate synthase (EC 4.1.99.12), encoded by 575597.3.359_6.peg.
- 4-(1-D-Ribitylamino)-5-aminouracil + 3,4-dihydroxy-2-butanone 4-phosphate → 6,7-Dimethyl-8-(1-D-ribityl)lumazine + 2 H2O + phosphate in the cytoplasm. riboflavin synthase (EC 2.5.1.9), encoded by 575597.3.358_8.peg.
- 2 6,7-Dimethyl-8-(1-D-ribityl)lumazine → 4-(1-D-Ribitylamino)-5-aminouracil + Riboflavin in the cytoplasm. riboflavin synthase (EC 2.5.1.9), encoded by 575597.3.360_10.peg.
- ATP + Riboflavin → ADP + FMN + H+ in the cytoplasm. Riboflavin Kinase (EC 2.7.1.26), encoded by 575597.3.1204_17_19.peg.
- FMN + H2O → phosphate + Riboflavin in the cytoplasm. Acid Phosphatase (FMN) (EC 3.1.3.2), encoded by WP_005724276.1.
- ATP + FMN + H+ → FAD + Diphosphate in the cytoplasm. FMN Adenylyltransferase (EC 2.7.7.2), encoded by 575597.3.1204_17_19.peg.
- FMN + H+ + NADH → Reduced FMN + NAD+ in the cytoplasm. FMN reductase (EC 1.5.1.29), encoded by E6A57_RS09195 [WP_005720960.1] or WP_005720958.1.
- 2,5-Diamino-6-(ribosylamino)-4-(3H)-pyrimidinone 5-phosphate + H2O + H+ → 5-Amino-6-(5-phosphoribosylamino)uracil + Ammonium in the cytoplasm. diaminohydroxyphosphoribosylaminopryrimidine deaminase (25drapp) (EC 3.5.4.26), encoded by 575597.3.361_2_5.peg.
- 5-Amino-6-(5-phosphoribosylamino)uracil + H+ + NADPH → 5-Amino-6-(5-phosphoribitylamino)uracil + NADP+ in the cytoplasm. 5-amino-6-(5-phosphoribosylamino)uracil reductase (EC 1.1.1.193), encoded by 575597.3.361_2_5.peg.
- 4 Fe2+ + 4 H+ + O2 → 4 Fe3+ + 2 H2O in the cytoplasm. Ferroxidase (EC 1.16.3.1), encoded by HMPREF0508_RS01215 or HMPREF0508_RS01235.
- GTP + 3 H2O → 2,5-Diamino-6-hydroxy-4-(5-phosphoribosylamino)-pyrimidine + Formate + 2 H+ + Diphosphate in the cytoplasm. GTP cyclohydrolase II (EC 3.5.4.25), encoded by 575597.3.359_6.peg.
- 2,5-Diamino-6-hydroxy-4-(5-phosphoribosylamino)-pyrimidine + H2O + H+ → 5-Amino-6-(5-phosphoribosylamino)uracil + Ammonium in the cytoplasm. diaminohydroxyphosphoribosylaminopyrimidine deaminase (EC 3.5.4.26), encoded by HMPREF0508_RS01295 and HMPREF0508_RS01295.
- ATP + GTP → AMP + Guanosine 3-diphosphate 5-triphosphate + H+ in the cytoplasm. GTP diphosphokinase (EC 2.7.6.5), encoded by HMPREF0508_RS01675 or HMPREF0508_RS07355 or HMPREF0508_RS05180 or WP_005720132.1 or WP_050755041.1 or yjbM [WP_005718615.1].